A KEGG organism pathway
Organism: Desulfofundulus kuznetsovii (Prokaryotes > Bacteria > Clostridia > Desulfofundulus)
Derived from the reference map by orthology, which does not show that the pathway is active here.

[Reaction sequence 1]
1) IMP => Xanthosine 5'-phosphate. IMP + NAD+ + H2O <=> Xanthosine 5'-phosphate + NADH + H+ (R01130, EC 1.1.1.205). Catalysed by IMP dehydrogenase: Desku_1196.
2) Xanthosine 5'-phosphate => GMP. ATP + Xanthosine 5'-phosphate + Ammonia <=> AMP + Diphosphate + GMP (R01230, EC 6.3.5.2). Catalysed by GMP synthase (glutamine-hydrolysing): Desku_1704. Alternatively: ATP + Xanthosine 5'-phosphate + L-Glutamine + H2O <=> AMP + Diphosphate + GMP + L-Glutamate (R01231, EC 6.3.5.2). Catalysed by GMP synthase (glutamine-hydrolysing): Desku_1704.
3) GMP <=> GDP. ATP + GMP <=> ADP + GDP (R00332, EC 2.7.4.8). Catalysed by guanylate kinase: Desku_1305.
4) GDP <=> GTP. ATP + GDP <=> ADP + GTP (R00330, EC 2.7.4.6). Catalysed by nucleoside-diphosphate kinase: Desku_0214.

[Reaction sequence 2]
1) UMP <=> UDP. ATP + UMP <=> ADP + UDP (R00158, EC 2.7.4.22). Catalysed by uridylate kinase: Desku_2560.
2) UDP <=> UTP. ATP + UDP <=> ADP + UTP (R00156, EC 2.7.4.6). Catalysed by nucleoside-diphosphate kinase: Desku_0214.
3) UTP => CTP. ATP + UTP + Ammonia <=> ADP + Orthophosphate + CTP (R00571, EC 6.3.4.2). Catalysed by CTP synthase: Desku_3466. Alternatively: ATP + UTP + L-Glutamine + H2O <=> ADP + Orthophosphate + CTP + L-Glutamate (R00573, EC 6.3.4.2). Catalysed by CTP synthase: Desku_3466.
4) CTP <=> CDP. ATP + CDP <=> ADP + CTP (R00570, EC 2.7.4.6). Catalysed by nucleoside-diphosphate kinase: Desku_0214.

[Reaction sequence 3]
1) IMP => N6-(1,2-Dicarboxyethyl)-AMP. GTP + IMP + L-Aspartate <=> GDP + Orthophosphate + N6-(1,2-Dicarboxyethyl)-AMP (R01135, EC 6.3.4.4). Catalysed by adenylosuccinate synthase: Desku_3543.
2) N6-(1,2-Dicarboxyethyl)-AMP => AMP. N6-(1,2-Dicarboxyethyl)-AMP <=> Fumarate + AMP (R01083, EC 4.3.2.2). Catalysed by adenylosuccinate lyase: Desku_1701.
3) AMP <=> ADP. ATP + AMP <=> 2 ADP (R00127, EC 2.7.4.3). Catalysed by adenylate kinase: Desku_1453.
4) ADP <=> ATP. ATP + NDP <=> ADP + Nucleoside triphosphate (R00331, EC 2.7.4.6). Catalysed by nucleoside-diphosphate kinase: Desku_0214.

[Reaction sequence 4 (genes listed for only part of it)]
1) ADP => dADP. Reaction R02017. No gene is listed for this step.
2) dADP <=> dATP. ATP + dADP <=> ADP + dATP (R01137, EC 2.7.4.6). Catalysed by nucleoside-diphosphate kinase: Desku_0214.
3) New starting compound: GDP => dGDP. Reaction R02019. No gene is listed for this step.
4) dGDP <=> dGTP. ATP + dGDP <=> ADP + dGTP (R01857, EC 2.7.4.6). Catalysed by nucleoside-diphosphate kinase: Desku_0214.
5) New starting compound: CDP => dCDP. Reaction R02024. No gene is listed for this step.
6) dCDP <=> dCTP. ATP + dCDP <=> ADP + dCTP (R02326, EC 2.7.4.6). Catalysed by nucleoside-diphosphate kinase: Desku_0214.
7) New starting compound: UDP <=> dUDP. Reaction R02018. No gene is listed for this step.
8) dUDP <=> dUTP. ATP + dUDP <=> ADP + dUTP (R02331, EC 2.7.4.6). Catalysed by nucleoside-diphosphate kinase: Desku_0214.

[Reaction sequence 5 (genes listed for only part of it)]
1) UDP <=> dUDP. Reaction R02018. No gene is listed for this step.
2) dUDP <=> dUTP. Reaction R02331 (Desku_0214), as in step 8 of reaction sequence 4.
3) dUTP => dUMP. Reaction R02100. No gene is listed for this step.
4) dUMP => dTMP. dUMP + 5,10-Methylenetetrahydrofolate <=> Dihydrofolate + dTMP (R02101, EC 2.1.1.45). Catalysed by thymidylate synthase: Desku_0387.
5) dTMP => dTDP. ATP + dTMP <=> ADP + dTDP (R02094, EC 2.7.4.9). Catalysed by dTMP kinase: Desku_0036.
6) dTDP <=> dTTP. ATP + dTDP <=> ADP + dTTP (R02093, EC 2.7.4.6). Catalysed by nucleoside-diphosphate kinase: Desku_0214.

[Reaction sequence 6 (genes listed for only part of it)]
1) AMP => IMP. Reaction R00181. No gene is listed for this step.
2) IMP => Inosine. IMP + H2O <=> Inosine + Orthophosphate (R01126, EC 3.1.3.5). Catalysed by 5'/3'-nucleotidase: Desku_1417.
3) From the substrate of step 1: AMP => Adenosine. AMP + H2O <=> Adenosine + Orthophosphate (R00183, EC 3.1.3.5). Catalysed by 5'/3'-nucleotidase: Desku_1417.
4) Adenosine => Inosine. Adenosine + H2O <=> Inosine + Ammonia (R01560, EC 3.5.4.4). Catalysed by purine-nucleoside/S-methyl-5'-thioadenosine phosphorylase / adenosine deaminase: Desku_1177.
5) Inosine <=> Hypoxanthine. Inosine + Orthophosphate <=> Hypoxanthine + alpha-D-Ribose 1-phosphate (R01863, EC 2.4.2.1). Catalysed by purine-nucleoside/S-methyl-5'-thioadenosine phosphorylase / adenosine deaminase: Desku_1177.
6) Hypoxanthine => Xanthine. Reaction R01768 or R01769. No gene is listed for this step.
7) Xanthine => Urate. Reaction R02103 or R02107. No gene is listed for this step.

[Reaction sequence 7 (genes listed for only part of it)]
1) GMP => Guanosine. GMP + H2O <=> Guanosine + Orthophosphate (R01227, EC 3.1.3.5). Catalysed by 5'/3'-nucleotidase: Desku_1417.
2) Guanosine <=> Guanine. Guanosine + Orthophosphate <=> Guanine + alpha-D-Ribose 1-phosphate (R02147, EC 2.4.2.1). Catalysed by purine-nucleoside/S-methyl-5'-thioadenosine phosphorylase / adenosine deaminase: Desku_1177.
3) Guanine => Xanthine. Reaction R01676. No gene is listed for this step.
4) Xanthine => Urate. Reaction R02103 or R02107. No gene is listed for this step.

[Further reactions]
- Adenine <=> AMP. AMP + Diphosphate <=> Adenine + 5-Phospho-alpha-D-ribose 1-diphosphate (R00190, EC 2.4.2.7). Catalysed by adenine phosphoribosyltransferase: Desku_2112.
- Adenine => Hypoxanthine. Adenine + H2O <=> Hypoxanthine + Ammonia (R01244, EC 3.5.4.2). Catalysed by adenine deaminase: Desku_0470.
- Hypoxanthine => IMP. IMP + Diphosphate <=> Hypoxanthine + 5-Phospho-alpha-D-ribose 1-diphosphate (R01132, EC 2.4.2.8). Catalysed by hypoxanthine phosphoribosyltransferase: Desku_1705.
- dGTP => Deoxyguanosine. dGTP + H2O <=> Deoxyguanosine + Triphosphate (R01856, EC 3.1.5.1). Catalysed by dGTPase: Desku_2611.
- dGMP => Deoxyguanosine. dGMP + H2O <=> Deoxyguanosine + Orthophosphate (R01968, EC 3.1.3.5). Catalysed by 5'/3'-nucleotidase: Desku_1417.
- Guanine => GMP. GMP + Diphosphate <=> Guanine + 5-Phospho-alpha-D-ribose 1-diphosphate (R01229, EC 2.4.2.8). Catalysed by hypoxanthine phosphoribosyltransferase: Desku_1705.
- dGMP <=> dGDP. ATP + dGMP <=> ADP + dGDP (R02090, EC 2.7.4.8). Catalysed by guanylate kinase: Desku_1305.
- Uracil => UMP. UMP + Diphosphate <=> Uracil + 5-Phospho-alpha-D-ribose 1-diphosphate (R00966, EC 2.4.2.9). Catalysed by pyrimidine operon attenuation protein / uracil phosphoribosyltransferase: Desku_1282.
- UMP => Uridine. UMP + H2O <=> Uridine + Orthophosphate (R00963, EC 3.1.3.5). Catalysed by 5'/3'-nucleotidase: Desku_1417.
- Uridine <=> Uracil. Uridine + Orthophosphate <=> Uracil + alpha-D-Ribose 1-phosphate (R01876, EC 2.4.2.2). Catalysed by pyrimidine-nucleoside phosphorylase: Desku_1901.
- CMP => Cytidine. CMP + H2O <=> Cytidine + Orthophosphate (R00511, EC 3.1.3.5). Catalysed by 5'/3'-nucleotidase: Desku_1417.
- CMP <=> CDP. ATP + CMP <=> ADP + CDP (R00512, EC 2.7.4.25). Catalysed by CMP/dCMP kinase: Desku_1846.
- Cytidine => Uridine. Cytidine + H2O <=> Uridine + Ammonia (R01878, EC 3.5.4.5). Catalysed by cytidine deaminase: Desku_2632.
- Cytidine <=> Cytosine. Cytidine + Orthophosphate <=> Cytosine + alpha-D-Ribose 1-phosphate (R02296, EC 2.4.2.2). Catalysed by pyrimidine-nucleoside phosphorylase: Desku_1901.
- dCMP => dUMP. dCMP + H2O <=> dUMP + Ammonia (R01663, EC 3.5.4.12). Catalysed by dCMP deaminase: Desku_3437.
- dUMP => dUDP. ATP + dUMP <=> ADP + dUDP (R02098, EC 2.7.4.9). Catalysed by dTMP kinase: Desku_0036.
- dUMP => Deoxyuridine. dUMP + H2O <=> Deoxyuridine + Orthophosphate (R02102, EC 3.1.3.5). Catalysed by 5'/3'-nucleotidase: Desku_1417.
- dCMP => Deoxycytidine. dCMP + H2O <=> Deoxycytidine + Orthophosphate (R01664, EC 3.1.3.5). Catalysed by 5'/3'-nucleotidase: Desku_1417.
- dCMP <=> dCDP. ATP + dCMP <=> ADP + dCDP (R01665, EC 2.7.4.25). Catalysed by CMP/dCMP kinase: Desku_1846.
- Deoxycytidine => Deoxyuridine. Deoxycytidine + H2O <=> Deoxyuridine + Ammonia (R02485, EC 3.5.4.5). Catalysed by cytidine deaminase: Desku_2632.
- dTMP => Thymidine. dTMP + H2O <=> Thymidine + Orthophosphate (R01569, EC 3.1.3.5). Catalysed by 5'/3'-nucleotidase: Desku_1417.
- Thymidine <=> Thymine. Thymidine + Orthophosphate <=> Thymine + 2-Deoxy-D-ribose 1-phosphate (R01570, EC 2.4.2.2). Catalysed by pyrimidine-nucleoside phosphorylase: Desku_1901.
- dTTP => dTMP. dTTP + H2O <=> dTMP + Diphosphate (R11323, EC 3.6.1.-). Catalysed by nucleoside triphosphate pyrophosphatase: Desku_0410.
- Adenosine <=> Adenine. Adenosine + Orthophosphate <=> Adenine + alpha-D-Ribose 1-phosphate (R01561, EC 2.4.2.1). Catalysed by purine-nucleoside/S-methyl-5'-thioadenosine phosphorylase / adenosine deaminase: Desku_1177.
- Xanthine => Xanthosine 5'-phosphate. Xanthosine 5'-phosphate + Diphosphate <=> Xanthine + 5-Phospho-alpha-D-ribose 1-diphosphate (R02142, EC 2.4.2.8). Catalysed by hypoxanthine phosphoribosyltransferase: Desku_1705.
- Xanthosine 5'-phosphate => Xanthosine. Xanthosine 5'-phosphate + H2O <=> Xanthosine + Orthophosphate (R02719, EC 3.1.3.5). Catalysed by 5'/3'-nucleotidase: Desku_1417.
- ATP => dATP. ATP + Formate <=> dATP + CO2 + H2O (R11634, EC 1.1.98.6). Catalysed by ribonucleoside-triphosphate reductase (formate): Desku_1172.
- GTP => dGTP. GTP + Formate <=> dGTP + CO2 + H2O (R11633, EC 1.1.98.6). Catalysed by ribonucleoside-triphosphate reductase (formate): Desku_1172.
- UTP => UMP. UTP + H2O <=> UMP + Diphosphate (R00662, EC 3.6.1.-). Catalysed by nucleoside triphosphate pyrophosphatase: Desku_0410.
- UTP => dUTP. UTP + Formate <=> dUTP + CO2 + H2O (R11635, EC 1.1.98.6). Catalysed by ribonucleoside-triphosphate reductase (formate): Desku_1172.
- CTP => CMP. CTP + H2O <=> CMP + Diphosphate (R00515, EC 3.6.1.-). Catalysed by nucleoside triphosphate pyrophosphatase: Desku_0410.
- CTP => dCTP. CTP + Formate <=> dCTP + CO2 + H2O (R11636, EC 1.1.98.6). Catalysed by ribonucleoside-triphosphate reductase (formate): Desku_1172.
- XTP => Xanthosine 5'-phosphate. XTP + H2O <=> Xanthosine 5'-phosphate + Diphosphate (R02720, EC 3.6.1.66). Catalysed by XTP/dITP diphosphohydrolase: Desku_0372.
- dIDP <=> dITP. ATP + dIDP <=> ADP + dITP (R03530, EC 2.7.4.6). Catalysed by nucleoside-diphosphate kinase: Desku_0214.
- dITP => 2'-Deoxyinosine 5'-phosphate. dITP + H2O <=> 2'-Deoxyinosine 5'-phosphate + Diphosphate (R03531, EC 3.6.1.66). Catalysed by XTP/dITP diphosphohydrolase: Desku_0372.
- 2'-Deoxyinosine 5'-phosphate => Deoxyinosine. 2'-Deoxyinosine 5'-phosphate + H2O <=> Deoxyinosine + Orthophosphate (R12958, EC 3.1.3.5). Catalysed by 5'/3'-nucleotidase: Desku_1417.
- IDP <=> ITP. ATP + IDP <=> ADP + ITP (R00722, EC 2.7.4.6). Catalysed by nucleoside-diphosphate kinase: Desku_0214.
- dAMP <=> dADP. ATP + dAMP <=> ADP + dADP (R01547, EC 2.7.4.3). Catalysed by adenylate kinase: Desku_1453.
- dAMP => Deoxyadenosine. dAMP + H2O <=> Deoxyadenosine + Orthophosphate (R02088, EC 3.1.3.5). Catalysed by 5'/3'-nucleotidase: Desku_1417.

The pathway described above: Nucleotide metabolism - Desulfofundulus kuznetsovii
KEGG pathway dku01232
Class: Pathway map

[Modules complete in this genome]
- Adenine ribonucleotide biosynthesis, IMP => ADP,ATP (M00049)
- Guanine ribonucleotide biosynthesis, IMP => GDP,GTP (M00050)
- Pyrimidine ribonucleotide biosynthesis, UMP => UDP/UTP,CDP/CTP (M00052)
